One subsystem of . (ModelSEED/MicrobiomeNotebooks), a genome-scale metabolic model of Bacteroides ovatus ATCC 8483: 3 reactions and 3 genes.
The model file names no subsystems; reactions are grouped by the subsystem or pathway that their identifiers have in BiGG, VMH, KEGG or MetaCyc, so a group may be only a fragment of its pathway.

1. 1,4-dihydroxy-2-naphthoate octaprenyltransferase, EC 2.5.1.74
   1-4-Dihydroxy-2-naphthoate + Farnesylfarnesylgeraniol => CO2 + PPi + 2-Demethylmenaquinol 8  (cytosol)
   Genes: EMALNL_23780

2. S-adenosylmethione:2-demthylmenaquinole methyltransferase (menaquinone 8), EC 2.1.1.163
   S-Adenosyl-L-methionine + 2-Demethylmenaquinol 8 <=> S-Adenosyl-homocysteine + H+ + Menaquinol 8  (cytosol)
   Genes: EMALNL_11450

3. GTP 7,8-8,9-dihydrolase, EC 3.5.4.16
   H2O + GTP => Formate + H+ + 7,8-Dihydroneopterin 3'-triphosphate  (cytosol)
   Genes: EMALNL_09180

Genes: EMALNL_23780, EMALNL_09180, EMALNL_11450

Subsystem: superpathway of chorismate metabolism